Cardiolipin Biosynthesis CL(a-13:0/i-16:0/i-19:0/i-21:0) (SMP0046793, PW047699)

Organism: Homo sapiens
Category: Disease

Reactions and transport:
1. NADH + Dihydroxyacetone phosphate + Hydrogen Ion => NAD + Glycerol 3-phosphate; catalyst: Glycerol-3-phosphate dehydrogenase [NAD(+)], cytoplasmic (GPD1)
2. Anteisotridecanoyl-CoA + Glycerol 3-phosphate => Coenzyme A + LPA(a-13:0/0:0); catalyst: Glycerol-3-phosphate acyltransferase 1, mitochondrial (GPAM)
3. Isohexadecanoyl-CoA + LPA(a-13:0/0:0) => Coenzyme A + PA(a-13:0/i-16:0); catalyst: 1-acyl-sn-glycerol-3-phosphate acyltransferase epsilon (AGPAT5)
4. Cytidine triphosphate + PA(a-13:0/i-16:0) => CDP-DG(a-13:0/i-16:0) + Pyrophosphate; catalyst: Phosphatidate cytidylyltransferase 2 (CDS2); EC 2.7.7.41
5. CDP-DG(a-13:0/i-16:0) + Glycerol 3-phosphate => Cytidine monophosphate + PGP(a-13:0/i-16:0); catalyst: CDP-diacylglycerol--glycerol-3-phosphate 3-phosphatidyltransferase, mitochondrial (PGS1); EC 2.7.8.5
6. Water + PGP(a-13:0/i-16:0) => Phosphate + PG(a-13:0/i-16:0); catalyst: Phosphatidylglycerophosphatase and protein-tyrosine phosphatase 1 (PTPMT1)
7. CDP-DG(i-19:0/i-21:0) + PG(a-13:0/i-16:0) => Cytidine monophosphate + CL(a-13:0/i-16:0/i-19:0/i-21:0); catalyst: Cardiolipin synthase (CRLS1)

Linked pathways:
Glycolysis via Dihydroxyacetone phosphate

Proteins:
Phosphatidate cytidylyltransferase 2 (CDS2, O95674); Cardiolipin synthase (CRLS1, Q9UJA2); CDP-diacylglycerol--glycerol-3-phosphate 3-phosphatidyltransferase, mitochondrial (PGS1, Q32NB8); Glycerol-3-phosphate acyltransferase 1, mitochondrial (GPAM, Q9HCL2); Glycerol-3-phosphate dehydrogenase [NAD(+)], cytoplasmic (GPD1, P21695); Phosphatidylglycerophosphatase and protein-tyrosine phosphatase 1 (PTPMT1, Q8WUK0); 1-acyl-sn-glycerol-3-phosphate acyltransferase epsilon (AGPAT5, Q9NUQ2)

Metabolites:
Anteisotridecanoyl-CoA; CDP-DG(a-13:0/i-16:0); CDP-DG(i-19:0/i-21:0); CL(a-13:0/i-16:0/i-19:0/i-21:0); Coenzyme A; Cytidine monophosphate; Cytidine triphosphate; Dihydroxyacetone phosphate; Glycerol 3-phosphate; Hydrogen Ion; Isohexadecanoyl-CoA; LPA(a-13:0/0:0); NAD; NADH; PA(a-13:0/i-16:0); PG(a-13:0/i-16:0); PGP(a-13:0/i-16:0); Phosphate; Pyrophosphate; Water

Summary:
Cardiolipin (CL) is an important component of the inner mitochondrial membrane where it constitutes about 20% of the total lipid composition. It is essential for the optimal function of numerous enzymes that are involved in mitochondrial energy metabolism. (Wikipedia) Cardiolipin biosynthesis occurs mainly in the mitochondria, but there also exists an alternative synthesis route for CDP-diacylglycerol that takes place in the endoplasmic reticulum. This second route may supplement this pathway. All membrane-localized enzymes are coloured dark green in the image. First, dihydroxyacetone phosphate (or glycerone phosphate) from glycolysis is used by the cytosolic enzyme glycerol-3-phosphate dehydrogenase [NAD(+)] to synthesize sn-glycerol 3-phosphate. Second, the mitochondrial outer membrane enzyme glycerol-3-phosphate acyltransferase esterifies an acyl-group to the sn-1 position of sn-glycerol 3-phosphate to form 1-acyl-sn-glycerol 3-phosphate (lysophosphatidic acid or LPA). Third, the enzyme 1-acyl-sn-glycerol-3-phosphate acyltransferase converts LPA into phosphatidic acid (PA or 1,2-diacyl-sn-glycerol 3-phosphate) by esterifying an acyl-group to the sn-2 position of the glycerol backbone. PA is then transferred to the inner mitochondrial membrane to continue cardiolipin synthesis. Fourth, magnesium-dependent phosphatidate cytidylyltransferase catalyzes the conversion of PA into CDP-diacylglycerol. Fifth, CDP-diacylglycerol--glycerol-3-phosphate 3-phosphatidyltransferase synthesizes phosphatidylglycerophosphate (PGP). Sixth, phosphatidylglycerophosphatase and protein-tyrosine phosphatase dephosphorylates PGP to form phosphatidylglycerol (PG). Last, cardiolipin synthase catalyzes the synthesis of cardiolipin by transferring a phosphatidyl group from a second CDP-diacylglycerol to PG. It requires a divalent metal cation cofactor. Newly synthesized cardiolipins undergo remodeling, a process carried out by the enzyme tafazzin. A mutated tafazzin gene disrupts this post-synthetic remodeling and causes Barth syndrome (BTHS), an X-linked human disease (PMID: 16973164). BTHS patients seem to lack acyl specificity and consequently, many potential cardiolipin species can exist (PMID: 16226238).

References:
PMID 16678169, PMID 21173190, PMID 22409430, PMID 18238778, PMID 16460752, PMID 24549054, PMID 7772607, PMID 14702039, PMID 17974005